Aromatic Compounds Degradation, Nicotinic acid pathway in Pseudomonas putida KT2440
Subsystem of pputida_growth_product_cost (HamedRst/GEM-engine), a genome-scale metabolic model of Pseudomonas putida KT2440. It holds 5 reactions and 6 genes.
The model file names no subsystems; reactions are grouped by the subsystem or pathway that their identifiers have in BiGG, VMH, KEGG or MetaCyc, so a group may be only a fragment of its pathway.

reaction | equation | compartment | EC | gene rule | PMID
MALEI: Maleate cis trans isomerase | maleate(2-) <=> fumarate(2-) | cytosol | 5.2.1.1 | nicE | -
NACHY: Nicotinic acid 6 Hydroxylase | nicotinate + 0.5 dioxygen => 6-hydroxynicotinate(1-) | cytosol | - | nicA and nicB | -
6HNACMO: 6 hydroxynicotinic acid monooxygenase | 6-hydroxynicotinate(1-) + 2 hydron + NADH(2-) + dioxygen => carbon dioxide + pyridine-2,5-diol + water + NAD(1-) | cytosol | 1.14.13.114 | nicC | -
PYRDOX: 2 5 dihydroxypyridine dioxygenase | pyridine-2,5-diol + dioxygen => hydron + N-formylmaleamate | cytosol | 1.13.11.9 | nicX | -
NFMLDF: N Formyl maleate deformylase | water + N-formylmaleamate => formate + hydron + maleamate | cytosol | 3.5.1.106 | nicD | -